Path2Models BMID000000142764: Tropane, piperidine and pyridine alkaloid biosynthesis
Organism: Chlamydia trachomatis serovar E (strain E/11023)
1 reaction and 1 gene.
The model assigns no subsystems; reactions are grouped by the KEGG pathway of their KEGG reaction, so a group may be only a fragment of its pathway. Arrows are two-way because the pipeline did not curate directions.

1. L-Phenylalanine:2-oxoglutarate aminotransferase, EC 2.6.1.1, 2.6.1.24, 2.6.1.42, 2.6.1.5, 2.6.1.57, 2.6.1.58, 2.6.1.60, 2.6.1.7, 2.6.1.9
   2-oxoglutarate + L-phenylalanine <-> keto-phenylpyruvate + L-glutamate  (intracellular)
   Genes: MetaCyc_GJU4_672_MONOMER